2702.97 (emmamglass/bacterialvaginosis_interactions): Purine metabolism
Organism: Gardnerella vaginalis
61 reactions and 52 genes.
The model file names no subsystems; reactions are grouped by the subsystem or pathway that their identifiers have in BiGG, VMH, KEGG or MetaCyc, so a group may be only a fragment of its pathway.
The model names genes by KEGG entries, such as gvg:HMPREF0421_21262. These are probably homologs, not this organism's own genes.

- ATP + H+ + dAMP <-> ADP + dADP in the cytosol. Atp:Damp Phosphotransferase (EC 2.7.4.11, 2.7.4.3), encoded by gvg:HMPREF0421_21262.
- ADP + trdrd <-> H2O + dADP + trdox in the cytosol. 2'-Deoxyadenosine 5'-diphosphate:oxidized-thioredoxin (EC 1.17.4.1), encoded by gvg:HMPREF0421_21333 or mev:Metev_0772 or gvg:HMPREF0421_21332.
- Phosphoenolpyruvate + H+ + dADP <-> dATP + Pyruvate in the cytosol. dATP:pyruvate 2-O-phosphotransferase (EC 2.7.1.40), encoded by gvg:HMPREF0421_20976.
- GDP + Phosphoenolpyruvate + H+ <-> Pyruvate + GTP in the cytosol. GTP:pyruvate 2-O-phosphotransferase (EC 2.7.1.40), encoded by gvg:HMPREF0421_20976.
- Phosphoenolpyruvate + H+ + dGDP <-> Pyruvate + dGTP in the cytosol. dATP:pyruvate O2-phosphotransferase (EC 2.7.1.40), encoded by gvg:HMPREF0421_20976.
- dGTP + H2O -> dGMP + PPi + 2 H+ in the cytosol. 2'-Deoxyguanosine 5'-triphosphate diphosphohydrolase (EC 3.6.1.-, 3.6.1.19), encoded by gvg:HMPREF0421_20398 or cst:CLOST_0588 or hadh:FRZ61_49710.
- ATP + H+ + dGMP <-> ADP + dGDP in the cytosol. Dgmp Phosphotransferase (EC 2.7.4.12, 2.7.4.8), encoded by gvg:HMPREF0421_20760.
- GDP + trdrd <-> dGDP + H2O + trdox in the cytosol. 2'-Deoxyguanosine 5'-diphosphate:oxidized-thioredoxin (EC 1.17.4.1), encoded by gvg:HMPREF0421_21333 or mev:Metev_0772 or gvg:HMPREF0421_21332.
- H2O + dGMP -> Phosphate + Deoxyguanosine in the cytosol. 2'-Deoxyguanosine 5'-monophosphate phosphohydrolase (EC 3.1.3.5), encoded by bih:BIP78_1623.
- H2O + dGTP <-> Deoxyguanosine + Triphosphate + H+ in the cytosol. dGTP triphosphohydrolase (EC 3.1.5.1), encoded by gvg:HMPREF0421_20910.
- AMP + ATP + H+ <-> 2 ADP in the cytosol. Adenylokinase (EC 2.7.4.3), encoded by gvg:HMPREF0421_21262.
- H2O + dITP -> dIMP + PPi + 2 H+ in the cytosol. 2'-Deoxyinosine-5'-triphosphate pyrophosphohydrolase (EC 3.6.1.-, 3.6.1.19), encoded by gvg:HMPREF0421_20398 or cst:CLOST_0588 or hadh:FRZ61_49710.
- GTP + H2O -> GMP + PPi + 2 H+ in the cytosol. GTP diphosphohydrolase (diphosphate-forming) (EC 3.6.1.19, 3.6.1.8), encoded by gvg:HMPREF0421_20398 or cst:CLOST_0588 or hadh:FRZ61_49710.
- ATP + H+ + GMP <-> ADP + GDP in the cytosol. Guanylate Kinase (EC 2.7.4.8), encoded by gvg:HMPREF0421_20760.
- H2O + GMP <-> Phosphate + Guanosine in the cytosol. 5'-AMP nucleotidase (EC 3.1.3.5), encoded by bih:BIP78_1623.
- Guanosine + H2O <-> Guanine + beta-D-Ribofuranose in the cytosol. Guanosine ribohydrolase (EC 3.2.2.1), encoded by gvg:HMPREF0421_21146 or gvg:HMPREF0421_20900 or gvh:HMPREF9231_1032.
- Guanine + PRPP -> PPi + H+ + GMP in the cytosol. Diphosphate 5-Phospho-Alpha-D-Ribosyltransferase (EC 2.4.2.22, 2.4.2.7, 2.4.2.8), encoded by gvg:HMPREF0421_20854 or gvg:HMPREF0421_20441 or gvh:HMPREF9231_0433 or syf:Synpcc7942_2454.
- Inosine + H2O <-> HYXN + beta-D-Ribofuranose in the cytosol. Inosinase (EC 3.2.2.1, 3.2.2.2), encoded by gvg:HMPREF0421_21146 or gvg:HMPREF0421_20900 or gvh:HMPREF9231_1032.
- PRPP + HYXN -> PPi + H+ + IMP in the cytosol. Hypoxanthine Phosphoribosyltransferase (EC 2.4.2.8), encoded by gvg:HMPREF0421_20441.
- H2O + NAD + IMP <-> NADH + H+ + XMP in the cytosol. IMP dehydrogenase (EC 1.1.1.205), encoded by gvg:HMPREF0421_20943 or gvg:HMPREF0421_20803.
- ATP + NH3 + XMP -> PPi + AMP + 3 H+ + GMP in the cytosol. Gmp Synthetase (EC 6.3.4.1, 6.3.5.2), encoded by gvg:HMPREF0421_20578.
- H2O + ATP + L-Glutamine + XMP -> PPi + AMP + L-Glutamate + 3 H+ + GMP in the cytosol. GMP synthase (EC 6.3.5.2), encoded by gvg:HMPREF0421_20578.
- H2O + XMP -> Phosphate + Xanthosine in the cytosol. Xanthosine 5'-Phosphate Phosphohydrolase (EC 3.1.3.5), encoded by bih:BIP78_1623.
- Xanthosine + H2O <-> D-Ribose + XAN in the cytosol. RXN0-363 (EC 3.2.2.1, 3.2.2.8), encoded by gvg:HMPREF0421_21146 or gvg:HMPREF0421_20900 or gvh:HMPREF9231_1032.
- PRPP + XAN -> PPi + H+ + XMP in the cytosol. Xmp:Pyrophosphate Phosphoribosyltransferase (EC 2.4.2.22, 2.4.2.8), encoded by gvg:HMPREF0421_20441 or gvh:HMPREF9231_0433.
- GTP + L-Aspartate + IMP -> GDP + Phosphate + 2 H+ + Adenylosuccinate in the cytosol. ADENYLOSUCCINATE-SYNTHASE-RXN (EC 6.3.4.4), encoded by gvg:HMPREF0421_20055.
- Adenylosuccinate <-> AMP + Fumarate in the cytosol. 6-N-(1,2-dicarboxyethyl)AMP AMP-lyase (EC 4.3.2.2), encoded by gvg:HMPREF0421_20644.
- SAICAR <-> Fumarate + AICAR in the cytosol. 6-N-(1,2-Dicarboxyethyl)Amp Amp-Lyase (EC 4.3.2.2), encoded by gvg:HMPREF0421_20644.
- 10-Formyltetrahydrofolate + AICAR <-> FAICAR + Tetrahydrofolate in the cytosol. 10-Formyltetrahydrofolate:5'-phosphoribosyl-5-amino-4- (EC 2.1.2.3), encoded by gvg:HMPREF0421_20852.
- 10-Formyltetrahydrofolate + GAR <-> H+ + Tetrahydrofolate + N-Formyl-GAR in the cytosol. Phosphoribosylglycinamide Formyltransferase (EC 2.1.2.2), encoded by gvg:HMPREF0421_20872.
- H2O + ATP + L-Glutamine + N-Formyl-GAR -> ADP + Phosphate + L-Glutamate + H+ + 5'-Phosphoribosylformylglycinamidine in the cytosol. Phosphoribosylformylglycinamidine Synthase (EC 6.3.5.3), encoded by gvg:HMPREF0421_20874.
- 5'-Phosphoribosylformylglycinamidine + ATP <-> AIR + ADP + Phosphate + H+ in the cytosol. Phosphoribosylformylglycinamidine Cyclo-Ligase (EC 6.3.3.1), encoded by clt:CM240_2724 or gvh:HMPREF9231_0692.
- ATP + H2CO3 + AIR -> 5-phosphoribosyl-5-carboxyaminoimidazole + ADP + Phosphate + 2 H+ in the cytosol. 5-Amino-1-(5-Phospho-D-Ribosyl)Imidazole:Carbon-Dioxide Ligase (Adp-Forming) (EC 6.3.4.18), encoded by gvg:HMPREF0421_20882.
- FAICAR -> H2O + IMP in the cytosol. IMP 1,2-hydrolase (decyclizing) (EC 2.1.2.3, 3.5.4.10), encoded by gvg:HMPREF0421_20852.
- H2O + IMP <-> Phosphate + Inosine in the cytosol. 5'-AMP nucleotidase (EC 3.1.3.5, 3.1.3.99), encoded by bih:BIP78_1623.
- H2O + Adenosine <-> Adenine + beta-D-Ribofuranose in the cytosol. N-Ribosyladenine Ribohydrolase (EC 3.2.2.1, 3.2.2.7), encoded by gvg:HMPREF0421_21146 or gvg:HMPREF0421_20900 or gvh:HMPREF9231_1032.
- Adenine + PRPP -> PPi + AMP + H+ in the cytosol. ADENPRIBOSYLTRAN-RXN (EC 2.4.2.7, 2.4.2.8), encoded by gvg:HMPREF0421_20854 or gvg:HMPREF0421_20441 or syf:Synpcc7942_2454.
- H2O + AMP <-> alpha-D-Ribose 5-phosphate + Adenine in the cytosol. Amp Phosphoribohydrolase (EC 3.2.2.4), encoded by prag:EKN56_03970.
- ITP + H2O -> IMP + PPi + 2 H+ in the cytosol. Inosine 5'-triphosphate pyrophosphohydrolase (EC 3.6.1.-, 3.6.1.19, 3.6.1.8), encoded by gvg:HMPREF0421_20398 or cst:CLOST_0588 or hadh:FRZ61_49710.
- H2O + ATP -> Phosphate + ADP + H+ in the cytosol. 3.6.4.9-RXN (EC 3.6.1.15, 3.6.1.3, 3.6.1.5), encoded by cmq:B840_02390 or cki:Calkr_2296 or psi:S70_04860 or saf:SULAZ_1426.
- 5-Amino-4-imidazolecarboxyamide + PRPP -> AICAR + PPi + H+ in the cytosol. 1-(5'-Phosphoribosyl)-5-Amino-4-Imidazolecarboxamide:Pyrophosphate Phosphoribosyltransferase (EC 2.4.2.7), encoded by gvg:HMPREF0421_20854 or syf:Synpcc7942_2454.
- L-Aspartate + 5'-Phosphoribosyl-4-carboxy-5-aminoimidazole + ATP -> SAICAR + ADP + Phosphate + 2 H+ in the cytosol. Phosphoribosylaminoimidazole-Succinocarboxamide Synthetase (EC 6.3.2.6), encoded by gvg:HMPREF0421_20873.
- APS + ATP -> Sulfate + AppppA + H+ in the cytosol. APS:ATP adenylyltransferase (EC 2.7.7.53), encoded by cef:CE0265.
- H2O + AppppA <-> ATP + AMP + H+ in the cytosol. P1,P4-Bis(5'-Adenosyl)-Tetraphosphate Adenylohydrolase (EC 3.6.1.17, 3.6.1.61), encoded by pas:Pars_2202.
- ATP + ADP -> Phosphate + H+ + AppppA in the cytosol. ADP:ATP adenylyltransferase (EC 2.7.7.53), encoded by cef:CE0265.
- ATP -> cAMP + PPi + H+ in the cytosol. Adenylate Cyclase, Nucleus (EC 4.6.1.1), encoded by aba:Acid345_2395 or teh:GKE56_07695 or ter:Tery_3412.
- GTP -> cGMP + PPi + H+ in the cytosol. Guanylate Cyclase, Nucleus (EC 4.6.1.1, 4.6.1.2), encoded by aba:Acid345_2395 or teh:GKE56_07695 or ter:Tery_3412.
- ATP + GTP <-> Guanosine 5'-triphosphate,3'-diphosphate + AMP + 2 H+ in the cytosol. Gtp Diphosphokinase (EC 2.7.6.5), encoded by gvg:HMPREF0421_20625 or gvg:HMPREF0421_21112.
- H2O + Guanosine 5'-triphosphate,3'-diphosphate -> Phosphate + H+ + Guanosine 3',5'-bis(diphosphate) in the cytosol. Guanosine-5'-Triphosphate,3'-Diphosphate Pyrophosphatase (EC 3.6.1.11, 3.6.1.40), encoded by gvg:HMPREF0421_20721.
- Guanosine 3',5'-bis(diphosphate) + H2O -> PPi + GDP in the cytosol. Guanosine-3',5'-bis(diphosphate) 3'-pyrophosphohydrolase (EC 3.1.7.2), encoded by gvg:HMPREF0421_20625.
- PPi + APS -> ATP + Sulfate in the cytosol. Sulfate Adenylyltransferase (EC 2.7.7.4), encoded by gak:X907_0578 or rpe:RPE_1761 or abq:ABAZ39_06030 or pmob:HG718_01310 or azt:TSH58p_03810.
- ATP + APS <-> 3-phosphoadenylylsulfate + ADP + H+ in the cytosol. Adenylylsulfate Kinase (EC 2.7.1.25), encoded by gak:X907_0578 or rpe:RPE_1761 or abq:ABAZ39_06030 or pmob:HG718_01310 or azt:TSH58p_03810.
- 5'-Phosphoribosyl-4-carboxy-5-aminoimidazole -> H+ + 5-phosphoribosyl-5-carboxyaminoimidazole in the cytosol. 5-carboxyamino-1-(5-phospho-D-ribosyl)imidazole carboxymutase (EC 5.4.99.18), encoded by gvg:HMPREF0421_20883.
- H2O + L-Glutamine + PRPP -> PPi + L-Glutamate + H+ + 5-Phosphoribosylamine in the cytosol. Glutamine Ribosylpyrophosphate 5-Phosphate Amidotransferase (EC 2.4.2.14), encoded by gvg:HMPREF0421_20875.
- 5-Phosphoribosylamine + ATP + Glycine -> ADP + Phosphate + H+ + GAR in the cytosol. Phosphoribosylglycinamide Synthetase (EC 6.3.4.13), encoded by gvg:HMPREF0421_20877.
- ADPribose + H2O -> AMP + 2 H+ + ribose-5-phosphate in the cytosol. Adp-Ribose Pyrophosphatase (EC 3.6.1.-, 3.6.1.13, 3.6.1.21), encoded by abf:AMK58_07700.
- H2O + AMP -> Phosphate + Adenosine in the cytosol. 5'-Nucleotidase (EC 3.1.3.5), encoded by bih:BIP78_1623.
- H2O + dAMP -> Deoxyadenosine + Phosphate in the cytosol. 2'-Deoxyadenosine 5'-monophosphate phosphohydrolase (EC 3.1.3.5), encoded by bih:BIP78_1623.
- XppppX + H2O -> H+ + XMP + XTP in the cytosol. P1,P4-Bis(5'-nucleosyl)-tetraphosphate nucleotidohydrolase (EC 3.6.1.17), encoded by pas:Pars_2202.
- XTP + H2O -> XMP + PPi + 2 H+ in the cytosol. XTP pyrophosphohydrolase (EC 3.6.1.-, 3.6.1.19, 3.6.1.66), encoded by gvg:HMPREF0421_20398 or cst:CLOST_0588 or hadh:FRZ61_49710.
- GppppG + H2O -> GTP + H+ + GMP in the cytosol. Bis(5'-Nucleosyl)-Tetraphosphatase (Asymmetrical) (EC 3.6.1.17), encoded by pas:Pars_2202.

Genes: gvg:HMPREF0421_21262, gvg:HMPREF0421_20398, cst:CLOST_0588, hadh:FRZ61_49710, cmq:B840_02390, cki:Calkr_2296, psi:S70_04860, saf:SULAZ_1426, gvg:HMPREF0421_20854, gvg:HMPREF0421_20441, syf:Synpcc7942_2454, gvh:HMPREF9231_0433, gvg:HMPREF0421_20873, gvg:HMPREF0421_20644, gvg:HMPREF0421_20943, gvg:HMPREF0421_20803, clt:CM240_2724, gvh:HMPREF9231_0692, cef:CE0265, gvg:HMPREF0421_20852, gvg:HMPREF0421_20055, aba:Acid345_2395, teh:GKE56_07695, ter:Tery_3412, gvg:HMPREF0421_21333, mev:Metev_0772, gvg:HMPREF0421_21332, gvg:HMPREF0421_20760, gvg:HMPREF0421_21146, gvg:HMPREF0421_20900, gvh:HMPREF9231_1032, gvg:HMPREF0421_20625, gvg:HMPREF0421_21112, gvg:HMPREF0421_20578, gvg:HMPREF0421_20910, gak:X907_0578, rpe:RPE_1761, abq:ABAZ39_06030, pmob:HG718_01310, azt:TSH58p_03810, gvg:HMPREF0421_20882, gvg:HMPREF0421_20883, gvg:HMPREF0421_20872, gvg:HMPREF0421_20877, gvg:HMPREF0421_20875, gvg:HMPREF0421_20721, prag:EKN56_03970, abf:AMK58_07700, gvg:HMPREF0421_20874, gvg:HMPREF0421_20976, bih:BIP78_1623, pas:Pars_2202